Pathway: Nitrogen cycle - Aceticella autotrophica
KEGG pathway aaut01310
Organism: Aceticella autotrophica (Prokaryotes > Bacteria > Clostridia > Aceticella)
Derived from the reference map by orthology, which does not show that the pathway is active here.
Only part of this genome's gene assignments is listed here.
Class: Pathway map

[Reactions]
  Nitrogen => Ammonia. 12 Reduced ferredoxin + 12 H+ + Nitrogen + 40 ATP + 40 H2O <=> 12 Oxidized ferredoxin + 3 Hydrogen + 2 Ammonia + 40 ADP + 40 Orthophosphate (R12084, EC 1.18.6.2). Catalysed by vanadium nitrogenase iron protein: ACETAC_10395.
